A KEGG organism pathway
Organism: Escherichia coli NA114 (UPEC) (Prokaryotes > Bacteria > Enterobacteria > Escherichia)
The steps and any description are KEGG's general ones. This genome's genes are matched to them by orthology.

Reaction sequence 1
Step 1: GTP => 2,5-Diamino-6-(5-phospho-D-ribosylamino)pyrimidin-4(3H)-one. GTP + 4 H2O <=> Formate + 2,5-Diamino-6-(5-phospho-D-ribosylamino)pyrimidin-4(3H)-one + 2 Orthophosphate (R00425, EC 3.5.4.25). Catalysed by GTP cyclohydrolase II: ribA (ECNA114_1468).
Step 2: 2,5-Diamino-6-(5-phospho-D-ribosylamino)pyrimidin-4(3H)-one => 5-Amino-6-(5'-phosphoribosylamino)uracil. 2,5-Diamino-6-(5-phospho-D-ribosylamino)pyrimidin-4(3H)-one + H2O <=> 5-Amino-6-(5'-phosphoribosylamino)uracil + Ammonia (R03459, EC 3.5.4.26). Catalysed by diaminohydroxyphosphoribosylaminopyrimidine deaminase / 5-amino-6-(5-phosphoribosylamino)uracil reductase: ribD (ECNA114_0391).
Step 3: 5-Amino-6-(5'-phosphoribosylamino)uracil => 5-Amino-6-(5'-phospho-D-ribitylamino)uracil. 5-Amino-6-(5'-phospho-D-ribitylamino)uracil + NADP+ <=> 5-Amino-6-(5'-phosphoribosylamino)uracil + NADPH + H+ (R03458, EC 1.1.1.193). Catalysed by diaminohydroxyphosphoribosylaminopyrimidine deaminase / 5-amino-6-(5-phosphoribosylamino)uracil reductase: ribD.
Step 4: 5-Amino-6-(5'-phospho-D-ribitylamino)uracil => 5-Amino-6-(1-D-ribitylamino)uracil. 5-Amino-6-(5'-phospho-D-ribitylamino)uracil + H2O <=> 5-Amino-6-(1-D-ribitylamino)uracil + Orthophosphate (R07280, EC 3.1.3.104). Catalysed by FMN hydrolase / 5-amino-6-(5-phospho-D-ribitylamino)uracil phosphatase: ybjI (ECNA114_0786); FMN hydrolase / 5-amino-6-(5-phospho-D-ribitylamino)uracil phosphatase: ECNA114_3949.
Step 5: New starting compound: D-Ribulose 5-phosphate => L-3,4-Dihydroxybutan-2-one 4-phosphate. D-Ribulose 5-phosphate <=> L-3,4-Dihydroxybutan-2-one 4-phosphate + Formate (R07281, EC 4.1.99.12). Catalysed by 3,4-dihydroxy 2-butanone 4-phosphate synthase: ribH1 (ECNA114_3140).
Step 6: 5-Amino-6-(1-D-ribitylamino)uracil + L-3,4-Dihydroxybutan-2-one 4-phosphate => 6,7-Dimethyl-8-(D-ribityl)lumazine. 5-Amino-6-(1-D-ribitylamino)uracil + L-3,4-Dihydroxybutan-2-one 4-phosphate <=> 6,7-Dimethyl-8-(D-ribityl)lumazine + 2 H2O + Orthophosphate (R04457, EC 2.5.1.78). Catalysed by 6,7-dimethyl-8-ribityllumazine synthase: ribH (ECNA114_0392).
Step 7: 6,7-Dimethyl-8-(D-ribityl)lumazine => Riboflavin. 2 6,7-Dimethyl-8-(D-ribityl)lumazine <=> Riboflavin + 5-Amino-6-(1-D-ribitylamino)uracil (R00066, EC 2.5.1.9). Catalysed by riboflavin synthase: ECNA114_1710.
Step 8: Riboflavin => FMN. ATP + Riboflavin <=> ADP + FMN (R00549, EC 2.7.1.26). Catalysed by riboflavin kinase / FMN adenylyltransferase: ECNA114_0009.
Step 9: FMN => FAD. ATP + FMN <=> Diphosphate + FAD (R00161, EC 2.7.7.2). Catalysed by riboflavin kinase / FMN adenylyltransferase: ECNA114_0009.

Further reactions
  FMN => Riboflavin. FMN + H2O <=> Riboflavin + Orthophosphate (R00548, EC 3.1.3.102, 3.1.3.2). Catalysed by 4-phytase / acid phosphatase: appA (ECNA114_1060); acid phosphatase (class B): aphA (ECNA114_4227); FMN hydrolase / 5-amino-6-(5-phospho-D-ribitylamino)uracil phosphatase: ybjI; FMN hydrolase / 5-amino-6-(5-phospho-D-ribitylamino)uracil phosphatase: ECNA114_3949.
  Riboflavin => Reduced riboflavin. Reduced riboflavin + NADP+ <=> Riboflavin + NADPH + H+ (R05707, EC 1.5.1.41). Catalysed by NAD(P)H-flavin reductase: fre (ECNA114_4153).
  FMN => Reduced FMN. Reduced FMN + NAD+ <=> FMN + NADH + H+ (R05705, EC 1.5.1.41). Catalysed by NAD(P)H-flavin reductase: fre.
  Dimethylallyl phosphate + Reduced FMN => Prenylated FMNH2. Dimethylallyl phosphate + Reduced FMN <=> Prenylated FMNH2 + Orthophosphate (R11225, EC 2.5.1.129). Catalysed by flavin prenyltransferase: ubiX (ECNA114_2401).
  FMN => Reduced FMN. Reduced FMN + NADP+ <=> FMN + NADPH + H+ (R05706, EC 1.5.1.38). Catalysed by FMN reductase: ycbP (ECNA114_1023).
  Riboflavin => Reduced riboflavin. Reduced riboflavin + NAD+ <=> Riboflavin + NADH + H+ (R09750, EC 1.5.1.41). Catalysed by NAD(P)H-flavin reductase: fre.
  Dimethylallyl diphosphate => Dimethylallyl phosphate. Dimethylallyl diphosphate + H2O <=> Dimethylallyl phosphate + Orthophosphate (R12896, EC 3.6.1.-). Catalysed by ADP-ribose diphosphatase: nudF (ECNA114_3125); phosphatase NudJ: ECNA114_1192.
  Prenol => Dimethylallyl phosphate. Prenol + ATP <=> Dimethylallyl phosphate + ADP (R12897, EC 2.7.1.-). Catalysed by hydroxyethylthiazole kinase: thiM (ECNA114_2195).

Name of this pathway: Riboflavin metabolism - Escherichia coli NA114 (UPEC)
KEGG pathway ena00740
Class: Metabolism > Metabolism of cofactors and vitamins

Modules complete in this genome
  Riboflavin biosynthesis, plants and bacteria, GTP => riboflavin/FMN/FAD (M00125)
